One subsystem of BiGGr 562_53992, a genome-scale metabolic model of Escherichia coli (genome 562.53992): 301 reactions and 265 genes (part 1 of 2).
The model file names no subsystems; reactions are grouped by the subsystem or pathway that their identifiers have in BiGG, VMH, KEGG or MetaCyc, so a group may be only a fragment of its pathway.

1. sucrose transport via PEP:Pyr  (periplasm)
   phosphonatoenolpyruvate [cytosol] + sucrose [periplasm] => pyruvate [cytosol] + sucrose 6(F)-phosphate(2-) [cytosol]
   Genes: MKKCJAIF_00522 and MKKCJAIF_00520 and MKKCJAIF_00521 and MKKCJAIF_00533

2. pyruvate reversible transport via proton symport (periplasm)
   hydron [periplasm] + pyruvate [periplasm] <=> hydron [cytosol] + pyruvate [cytosol]

3. 2-oxoglutarate reversible transport via symport (periplasm)
   2-oxoglutarate(2-) [periplasm] + hydron [periplasm] <=> 2-oxoglutarate(2-) [cytosol] + hydron [cytosol]
   Genes: MKKCJAIF_00690

4. L-tryptophan reversible transport via proton symport (periplasm)
   hydron [periplasm] + L-tryptophan zwitterion [periplasm] <=> hydron [cytosol] + L-tryptophan zwitterion [cytosol]
   Genes: MKKCJAIF_01286 or MKKCJAIF_01910 or MKKCJAIF_02742

5. L-tyrosine reversible transport via proton symport (periplasm)
   hydron [periplasm] + L-tyrosine [periplasm] <=> hydron [cytosol] + L-tyrosine [cytosol]
   Genes: MKKCJAIF_05124 or MKKCJAIF_02742

6. L-arabinose transport via proton symport (periplasm)
   aldehydo-L-arabinose [periplasm] + hydron [periplasm] <=> aldehydo-L-arabinose [cytosol] + hydron [cytosol]
   Genes: MKKCJAIF_00951

7. L-arabinose transport via proton antiport (periplasm)
   aldehydo-L-arabinose [cytosol] + hydron [periplasm] => aldehydo-L-arabinose [periplasm] + hydron [cytosol]
   Genes: MKKCJAIF_04580

8. L-arabinose transport via ABC system (periplasm), EC 3.6.3.17
   aldehydo-L-arabinose [periplasm] + ATP(4-) [cytosol] + H2O [cytosol] => ADP(3-) [cytosol] + aldehydo-L-arabinose [cytosol] + hydron [cytosol] + phosphate [cytosol]
   Genes: MKKCJAIF_05116 and MKKCJAIF_05118 and MKKCJAIF_05117

9. adenine transport via proton symport (reversible) (periplasm)
   adenine [periplasm] + hydron [periplasm] <=> adenine [cytosol] + hydron [cytosol]
   Genes: MKKCJAIF_01801 or MKKCJAIF_01915 or MKKCJAIF_01866

10. allantoin transport in via proton symport (periplasm)
   1-(5-hydroxy-2-oxo-2,3-dihydroimidazol-4-yl)urea [periplasm] + hydron [periplasm] <=> 1-(5-hydroxy-2-oxo-2,3-dihydroimidazol-4-yl)urea [cytosol] + hydron [cytosol]
   Genes: MKKCJAIF_03202

11. L-asparagine reversible transport via proton symport (periplasm)
   L-asparagine [periplasm] + hydron [periplasm] <=> L-asparagine [cytosol] + hydron [cytosol]
   Genes: MKKCJAIF_04495

12. L-fucose transport via proton symport (periplasm)
   alpha-L-fucose [periplasm] + hydron [periplasm] <=> alpha-L-fucose [cytosol] + hydron [cytosol]
   Genes: MKKCJAIF_00909

13. D-galactarte transport via proton symport, reversible (periplasm)
   galactarate(2-) [periplasm] + hydron [periplasm] <=> galactarate(2-) [cytosol] + hydron [cytosol]
   Genes: MKKCJAIF_00897 or MKKCJAIF_01248

14. acetate reversible transport via proton symport (periplasm)
   acetate [periplasm] + hydron [periplasm] <=> acetate [cytosol] + hydron [cytosol]
   Genes: MKKCJAIF_02640

15. 2-dehydro-3-deoxy-D-gluconate transport via proton symport, reversible (periplasm)
   2-dehydro-3-deoxy-D-gluconate [periplasm] + hydron [periplasm] <=> 2-dehydro-3-deoxy-D-gluconate [cytosol] + hydron [cytosol]
   Genes: MKKCJAIF_02119

16. L-carnitine outward transport (H+ antiport)
   (R)-carnitine [periplasm] + hydron [periplasm] <=> (R)-carnitine [cytosol] + hydron [cytosol]
   Genes: MKKCJAIF_02354

17. D-carnitine outward transport (H+ antiport)
   (S)-carnitine [periplasm] + hydron [periplasm] <=> (S)-carnitine [cytosol] + hydron [cytosol]
   Genes: MKKCJAIF_02354

18. L-carnitine/D-carnitine antiporter (periplasm)
   (S)-carnitine [cytosol] + (R)-carnitine [periplasm] => (S)-carnitine [periplasm] + (R)-carnitine [cytosol]
   Genes: MKKCJAIF_02672

19. D-carnitine transport via ABC system (periplasm)
   ATP(4-) [cytosol] + (S)-carnitine [periplasm] + H2O [cytosol] => ADP(3-) [cytosol] + (S)-carnitine [cytosol] + hydron [cytosol] + phosphate [cytosol]
   Genes: MKKCJAIF_00782 and MKKCJAIF_00780 and MKKCJAIF_00781

20. cronobetaine outward transport (H+ antiport)
   (E)-4-(trimethylammonio)but-2-enoate [periplasm] + hydron [periplasm] <=> (E)-4-(trimethylammonio)but-2-enoate [cytosol] + hydron [cytosol]
   Genes: MKKCJAIF_02354

21. phenylacetaldehyde reversible transport via proton symport (periplasm)
   hydron [periplasm] + phenylacetaldehyde [periplasm] <=> hydron [cytosol] + phenylacetaldehyde [cytosol]

22. L-lactate reversible transport via proton symport (periplasm)
   hydron [periplasm] + (S)-lactate [periplasm] <=> hydron [cytosol] + (S)-lactate [cytosol]
   Genes: MKKCJAIF_01752

23. Indole transport via proton symport, irreversible (periplasm)
   hydron [cytosol] + 3H-indole [cytosol] => hydron [periplasm] + 3H-indole [periplasm]
   Genes: MKKCJAIF_01383 and MKKCJAIF_01382 and MKKCJAIF_01167

24. succinate transport via proton symport (2 H) (periplasm)
   2 hydron [periplasm] + succinate(2-) [periplasm] => 2 hydron [cytosol] + succinate(2-) [cytosol]
   Genes: MKKCJAIF_01673 or MKKCJAIF_02640

25. L-proline reversible transport via proton symport (periplasm)
   hydron [periplasm] + L-proline [periplasm] <=> hydron [cytosol] + L-proline [cytosol]
   Genes: MKKCJAIF_02354 or MKKCJAIF_03083

26. D-fructuronate transport via proton symport, reversible (periplasm)
   D-fructofuranuronate [periplasm] + hydron [periplasm] <=> D-fructofuranuronate [cytosol] + hydron [cytosol]
   Genes: MKKCJAIF_02543

27. D-glycerate transport via proton symport, reversible (periplasm)
   D-glycerate [periplasm] + hydron [periplasm] <=> D-glycerate [cytosol] + hydron [cytosol]
   Genes: MKKCJAIF_01248 or MKKCJAIF_00897

28. L-glutamate transport via proton symport, reversible (periplasm)
   L-glutamate(1-) [periplasm] + hydron [periplasm] <=> L-glutamate(1-) [cytosol] + hydron [cytosol]
   Genes: MKKCJAIF_02318

29. 4-aminobutyrate/glutamate antiport (periplasm)
   gamma-aminobutyric acid [cytosol] + L-glutamate(1-) [periplasm] <=> gamma-aminobutyric acid [periplasm] + L-glutamate(1-) [cytosol]
   Genes: MKKCJAIF_04543

30. 4-aminobutyrate transport in via proton symport (periplasm)
   gamma-aminobutyric acid [periplasm] + hydron [periplasm] => gamma-aminobutyric acid [cytosol] + hydron [cytosol]
   Genes: MKKCJAIF_00764

31. 3-hydroxycinnamic acid transport via proton symport, reversible (periplasm)
   trans-3-coumarate [periplasm] + hydron [periplasm] <=> trans-3-coumarate [cytosol] + hydron [cytosol]
   Genes: MKKCJAIF_03038

32. L-histidine reversible transport via proton symport (periplasm)
   hydron [periplasm] + L-histidine zwitterion [periplasm] <=> hydron [cytosol] + L-histidine zwitterion [cytosol]
   Genes: MKKCJAIF_02742

33. D-galacturonate transport via proton symport, reversible (periplasm)
   aldehydo-D-galacturonate [periplasm] + hydron [periplasm] <=> aldehydo-D-galacturonate [cytosol] + hydron [cytosol]
   Genes: MKKCJAIF_01219

34. D-gluconate transport via proton symport, reversible (periplasm)
   D-gluconate [periplasm] + hydron [periplasm] <=> D-gluconate [cytosol] + hydron [cytosol]
   Genes: MKKCJAIF_02543 or MKKCJAIF_01545 or MKKCJAIF_01518

35. D-glucarate transport via proton symport, reversible (periplasm)
   D-glucarate(2-) [periplasm] + hydron [periplasm] <=> D-glucarate(2-) [cytosol] + hydron [cytosol]
   Genes: MKKCJAIF_01248 or MKKCJAIF_00897

36. 3-phenylpropionate transport via proton symport, reversible (periplasm)
   hydron [periplasm] + 3-phenylpropionate [periplasm] <=> hydron [cytosol] + 3-phenylpropionate [cytosol]
   Genes: MKKCJAIF_00638

37. D-glucuronate transport via proton symport, reversible (periplasm)
   D-glucopyranuronate [periplasm] + hydron [periplasm] <=> D-glucopyranuronate [cytosol] + hydron [cytosol]
   Genes: MKKCJAIF_02119 or MKKCJAIF_01219

38. glycolate transport via proton symport, reversible (periplasm)
   glycolate [periplasm] + hydron [periplasm] <=> glycolate [cytosol] + hydron [cytosol]
   Genes: MKKCJAIF_01752

39. 3-(3-hydroxyphenyl)propionate transport via proton symport, reversible (periplasm)
   3-(3-hydroxyphenyl)propanoate [periplasm] + hydron [periplasm] <=> 3-(3-hydroxyphenyl)propanoate [cytosol] + hydron [cytosol]
   Genes: MKKCJAIF_03038

40. D-lactate transport via proton symport (periplasm)
   hydron [periplasm] + (R)-lactate [periplasm] <=> hydron [cytosol] + (R)-lactate [cytosol]
   Genes: MKKCJAIF_01752

41. L-phenylalanine reversible transport via proton symport (periplasm)
   hydron [periplasm] + L-phenylalanine zwitterion [periplasm] <=> hydron [cytosol] + L-phenylalanine zwitterion [cytosol]
   Genes: MKKCJAIF_03247 or MKKCJAIF_02742

42. 5-Methylthio-D-ribose transport via proton symport (periplasm)
   S-methyl-5-thio-D-ribofuranose [cytosol] + hydron [cytosol] => S-methyl-5-thio-D-ribofuranose [periplasm] + hydron [periplasm]

43. thymidine transport in via proton symport (periplasm)
   hydron [periplasm] + thymidine [periplasm] => hydron [cytosol] + thymidine [cytosol]
   Genes: MKKCJAIF_01094 or MKKCJAIF_00499

44. 3-hydroxypropionate transport via proton symport (periplasm)
   3-hydroxypropionate [cytosol] + hydron [cytosol] => 3-hydroxypropionate [periplasm] + hydron [periplasm]

45. D-xylose transport in via proton symport (periplasm)
   hydron [periplasm] + D-xylopyranose [periplasm] => hydron [cytosol] + D-xylopyranose [cytosol]
   Genes: MKKCJAIF_02255

46. p-aminobenzoyl glutamate:H+ symporter
   N-(4-aminobenzoyl)-L-glutamate [periplasm] + hydron [periplasm] <=> N-(4-aminobenzoyl)-L-glutamate [cytosol] + hydron [cytosol]
   Genes: MKKCJAIF_04424

47. Xanthosine transport via proton symport (periplasm)
   hydron [periplasm] + xanthosine [periplasm] <=> hydron [cytosol] + xanthosine [cytosol]
   Genes: GAP

48. acetoacetate transport via proton symport  (periplasm)
   acetoacetate [periplasm] + hydron [periplasm] <=> acetoacetate [cytosol] + hydron [cytosol]
   Genes: GAP

49. Butyrate transport via proton symport, reversible (periplasm)
   butyrate [periplasm] + hydron [periplasm] <=> butyrate [cytosol] + hydron [cytosol]
   Genes: GAP

50. L-idonate transport via proton symport, reversible (periplasm), EC 3.6.3
   hydron [periplasm] + L-idonate [periplasm] <=> hydron [cytosol] + L-idonate [cytosol]
   Genes: GAP

51. hexanoate transport via proton symport, reversible (periplasm)
   hydron [periplasm] + hexanoate [periplasm] <=> hydron [cytosol] + hexanoate [cytosol]
   Genes: GAP

52. 5-Dehydro-D-gluconate transport via proton symport, reversible (periplasm)
   5-dehydro-D-gluconate [periplasm] + hydron [periplasm] <=> 5-dehydro-D-gluconate [cytosol] + hydron [cytosol]
   Genes: GAP

53. N-acetylneuraminate proton symport (periplasm)
   N-acetyl-beta-neuraminate [periplasm] + hydron [periplasm] => N-acetyl-beta-neuraminate [cytosol] + hydron [cytosol]
   Genes: MKKCJAIF_01343

54. adenosine transport in via proton symport (periplasm)
   adenosine [periplasm] + hydron [periplasm] => adenosine [cytosol] + hydron [cytosol]
   Genes: MKKCJAIF_01094 or MKKCJAIF_00499

55. L-aspartate transport in via proton symport (periplasm)
   L-aspartate(1-) [periplasm] + hydron [periplasm] => L-aspartate(1-) [cytosol] + hydron [cytosol]
   Genes: MKKCJAIF_02318

56. succinate:aspartate antiporter (periplasm)
   L-aspartate(1-) [periplasm] + succinate(2-) [cytosol] <=> L-aspartate(1-) [cytosol] + succinate(2-) [periplasm]
   Genes: MKKCJAIF_02383 or MKKCJAIF_02367 or MKKCJAIF_03295

57. L-aspartate uptake via facillitated diffusion
   L-aspartate(1-) [periplasm] <=> L-aspartate(1-) [cytosol]
   Genes: MKKCJAIF_04211

58. succinate:fumarate antiporter (periplasm)
   fumarate(2-) [periplasm] + succinate(2-) [cytosol] <=> fumarate(2-) [cytosol] + succinate(2-) [periplasm]
   Genes: MKKCJAIF_02367 or MKKCJAIF_03295 or MKKCJAIF_02383

59. fumarate transport via diffusion in (periplasm)
   fumarate(2-) [periplasm] <=> fumarate(2-) [cytosol]
   Genes: MKKCJAIF_04211

60. Tartrate/succinate antiporter (periplasm)
   succinate(2-) [cytosol] + L-tartrate(2-) [periplasm] <=> succinate(2-) [periplasm] + L-tartrate(2-) [cytosol]
   Genes: MKKCJAIF_01189

61. Succintate transport via proton symport (3 H) (periplasm)
   3 hydron [periplasm] + succinate(2-) [periplasm] => 3 hydron [cytosol] + succinate(2-) [cytosol]
   Genes: MKKCJAIF_02367 or MKKCJAIF_02383

62. Citrate transport via succinate antiport (periplasm)
   citrate(3-) [periplasm] + succinate(2-) [cytosol] => citrate(3-) [cytosol] + succinate(2-) [periplasm]
   Genes: MKKCJAIF_03286

63. citrate transport out via proton antiport (periplasm)
   citrate(3-) [cytosol] + hydron [periplasm] => citrate(3-) [periplasm] + hydron [cytosol]

64. succinate:malate antiporter (periplasm)
   (S)-malate(2-) [periplasm] + succinate(2-) [cytosol] <=> (S)-malate(2-) [cytosol] + succinate(2-) [periplasm]
   Genes: MKKCJAIF_02383 or MKKCJAIF_02367 or MKKCJAIF_03295

65. L-malate transport out via proton antiport (periplasm)
   hydron [periplasm] + (S)-malate(2-) [cytosol] => hydron [cytosol] + (S)-malate(2-) [periplasm]

66. Malate transport via proton symport (2 H) (periplasm)
   2 hydron [periplasm] + (S)-malate(2-) [periplasm] => 2 hydron [cytosol] + (S)-malate(2-) [cytosol]
   Genes: MKKCJAIF_01673

67. Malate transport via proton symport (3 H) (periplasm)
   3 hydron [periplasm] + (S)-malate(2-) [periplasm] => 3 hydron [cytosol] + (S)-malate(2-) [cytosol]
   Genes: MKKCJAIF_02367 or MKKCJAIF_02383

68. succinate:D-tartrate antiporter (periplasm)
   succinate(2-) [cytosol] + D-tartrate(2-) [periplasm] <=> succinate(2-) [periplasm] + D-tartrate(2-) [cytosol]
   Genes: MKKCJAIF_02367

69. succinate transport via diffusion in (periplasm)
   succinate(2-) [periplasm] <=> succinate(2-) [cytosol]
   Genes: MKKCJAIF_04211

70. Aspartate transport via proton symport (2 H) (periplasm)
   L-aspartate(1-) [periplasm] + 2 hydron [periplasm] => L-aspartate(1-) [cytosol] + 2 hydron [cytosol]
   Genes: MKKCJAIF_01673

71. L-asparate transport via proton symport (3 H) (periplasm)
   L-aspartate(1-) [periplasm] + 3 hydron [periplasm] => L-aspartate(1-) [cytosol] + 3 hydron [cytosol]
   Genes: MKKCJAIF_02383 or MKKCJAIF_02367

72. deoxyguanosine transport in via proton symport (periplasm)
   2'-deoxyguanosine [periplasm] + hydron [periplasm] => 2'-deoxyguanosine [cytosol] + hydron [cytosol]
   Genes: MKKCJAIF_01094

73. deoxyinosine transport in via proton symport (periplasm)
   2'-deoxyinosine [periplasm] + hydron [periplasm] => 2'-deoxyinosine [cytosol] + hydron [cytosol]
   Genes: MKKCJAIF_01094

74. deoxyuridine transport in via proton symport (periplasm)
   2'-deoxyuridine [periplasm] + hydron [periplasm] => 2'-deoxyuridine [cytosol] + hydron [cytosol]
   Genes: MKKCJAIF_00499 or MKKCJAIF_01094

75. D-galactose transport in via proton symport (periplasm)
   alpha-D-galactose [periplasm] + hydron [periplasm] => alpha-D-galactose [cytosol] + hydron [cytosol]
   Genes: MKKCJAIF_01073

76. Fumarate transport via proton symport (2 H) (periplasm)
   fumarate(2-) [periplasm] + 2 hydron [periplasm] => fumarate(2-) [cytosol] + 2 hydron [cytosol]
   Genes: MKKCJAIF_01673

77. Fumarate transport via proton symport (3 H) (periplasm)
   fumarate(2-) [periplasm] + 3 hydron [periplasm] => fumarate(2-) [cytosol] + 3 hydron [cytosol]
   Genes: MKKCJAIF_02383 or MKKCJAIF_02367 or MKKCJAIF_03295

78. cytosine transport in via proton symport (periplasm)
   cytosine [periplasm] + hydron [periplasm] => cytosine [cytosol] + hydron [cytosol]
   Genes: MKKCJAIF_03019

79. Cyanate transport via proton symport (periplasm)
   cyanate [periplasm] + hydron [periplasm] => cyanate [cytosol] + hydron [cytosol]
   Genes: MKKCJAIF_03024

80. cytidine transport in via proton symport (periplasm)
   cytidine [periplasm] + hydron [periplasm] => cytidine [cytosol] + hydron [cytosol]
   Genes: MKKCJAIF_00499 or MKKCJAIF_01094

81. deoxyadenosine transport in via proton symport (periplasm)
   2'-deoxyadenosine [periplasm] + hydron [periplasm] => 2'-deoxyadenosine [cytosol] + hydron [cytosol]
   Genes: MKKCJAIF_00499 or MKKCJAIF_01094

82. deoxycytidine transport in via proton symport (periplasm)
   2'-deoxycytidine [periplasm] + hydron [periplasm] => 2'-deoxycytidine [cytosol] + hydron [cytosol]
   Genes: MKKCJAIF_00499 or MKKCJAIF_01094

83. Lysine/Cadaverine antiporter (periplasm)
   cadaverine(2+) [cytosol] + hydron [periplasm] + L-lysinium(1+) [periplasm] => cadaverine(2+) [periplasm] + hydron [cytosol] + L-lysinium(1+) [cytosol]
   Genes: MKKCJAIF_02377

84. L-lysine transport out via proton antiport (cytoplasm to periplasm)
   hydron [periplasm] + L-lysinium(1+) [cytosol] => hydron [cytosol] + L-lysinium(1+) [periplasm]
   Genes: MKKCJAIF_01050 or MKKCJAIF_03603

85. L-lysine transport via ABC system (periplasm), EC 3.6.3.21
   ATP(4-) [cytosol] + H2O [cytosol] + L-lysinium(1+) [periplasm] => ADP(3-) [cytosol] + hydron [cytosol] + L-lysinium(1+) [cytosol] + phosphate [cytosol]
   Genes: MKKCJAIF_00325 and MKKCJAIF_00323 and MKKCJAIF_00327 and MKKCJAIF_00324

86. L-lysine transport in via proton symport (periplasm)
   hydron [periplasm] + L-lysinium(1+) [periplasm] => hydron [cytosol] + L-lysinium(1+) [cytosol]
   Genes: MKKCJAIF_00175

87. enterochelin transport (secretion)
   enterobactin [cytosol] + hydron [periplasm] => enterobactin [periplasm] + hydron [cytosol]
   Genes: MKKCJAIF_03264

88. putrescine transport in via proton symport
   hydron [periplasm] + 1,4-butanediammonium [periplasm] => hydron [cytosol] + 1,4-butanediammonium [cytosol]
   Genes: MKKCJAIF_03360 or MKKCJAIF_04380 or MKKCJAIF_05380

89. putrescine/ornithine antiporter (periplasm)
   L-ornithinium(1+) [cytosol] + 1,4-butanediammonium [periplasm] <=> L-ornithinium(1+) [periplasm] + 1,4-butanediammonium [cytosol]
   Genes: MKKCJAIF_03360

90. ornithine transport via ABC system (periplasm), EC 3.6.3.21
   ATP(4-) [cytosol] + H2O [cytosol] + L-ornithinium(1+) [periplasm] => ADP(3-) [cytosol] + hydron [cytosol] + L-ornithinium(1+) [cytosol] + phosphate [cytosol]
   Genes: MKKCJAIF_00324 and MKKCJAIF_00325 and MKKCJAIF_00323 and MKKCJAIF_00327

91. arginine/ornithine antiporter (periplasm)
   L-argininium(1+) [periplasm] + L-ornithinium(1+) [cytosol] <=> L-argininium(1+) [cytosol] + L-ornithinium(1+) [periplasm]
   Genes: MKKCJAIF_04749

92. Arginine/agmatine antiport (periplasm)
   agmatinium(2+) [cytosol] + L-argininium(1+) [periplasm] <=> agmatinium(2+) [periplasm] + L-argininium(1+) [cytosol]
   Genes: MKKCJAIF_02359

93. L-arginine transport out via proton antiport (cytoplasm to periplasm)
   L-argininium(1+) [cytosol] + hydron [periplasm] => L-argininium(1+) [periplasm] + hydron [cytosol]
   Genes: MKKCJAIF_01050

94. L-arginine transport via ABC system (periplasm), EC 3.6.3.21
   L-argininium(1+) [periplasm] + ATP(4-) [cytosol] + H2O [cytosol] => ADP(3-) [cytosol] + L-argininium(1+) [cytosol] + hydron [cytosol] + phosphate [cytosol]
   Genes: (MKKCJAIF_00325 and MKKCJAIF_00323 and MKKCJAIF_00327 and MKKCJAIF_00324) or (MKKCJAIF_03592 and MKKCJAIF_03587 and MKKCJAIF_03591 and MKKCJAIF_03590 and MKKCJAIF_03589)

95. Lipoate transport via proton symport (periplasm)
   hydron [periplasm] + (R)-lipoic acid [periplasm] => hydron [cytosol] + (R)-lipoic acid [cytosol]

96. shikimate transport in via proton symport (periplasm)
   hydron [periplasm] + shikimate [periplasm] => hydron [cytosol] + shikimate [cytosol]
   Genes: MKKCJAIF_05253

97. melibiose transport in via symport (periplasm)
   hydron [periplasm] + melibiose [periplasm] => hydron [cytosol] + melibiose [cytosol]
   Genes: MKKCJAIF_02364 or MKKCJAIF_03026

98. melibiose transport in via antiport (periplasm)
   hydron [periplasm] + melibiose [cytosol] => hydron [cytosol] + melibiose [periplasm]
   Genes: MKKCJAIF_04580

99. L-rhamnose transport via proton symport (periplasm)
   hydron [periplasm] + L-rhamnopyranose [periplasm] => hydron [cytosol] + L-rhamnopyranose [cytosol]
   Genes: MKKCJAIF_02116

100. inosine transport in via proton symport (periplasm)
   hydron [periplasm] + inosine [periplasm] => hydron [cytosol] + inosine [cytosol]
   Genes: MKKCJAIF_01094 or MKKCJAIF_00499

101. inosine transport out via proton antiport (perisplasm)
   hydron [periplasm] + inosine [cytosol] => hydron [cytosol] + inosine [periplasm]
   Genes: MKKCJAIF_01861

102. L-Lyxose transport via proton symport (periplasm)
   hydron [periplasm] + L-lyxopyranose [periplasm] => hydron [cytosol] + L-lyxopyranose [cytosol]
   Genes: MKKCJAIF_02116

103. Lactose transport via proton aniport (periplasm)
   hydron [periplasm] + lactose [cytosol] => hydron [cytosol] + lactose [periplasm]
   Genes: MKKCJAIF_04580 or MKKCJAIF_00189

104. Lactose transport via proton symport (periplasm)
   hydron [periplasm] + lactose [periplasm] => hydron [cytosol] + lactose [cytosol]
   Genes: MKKCJAIF_03026

105. D-glucose transport in via proton symport (periplasm)
   D-glucopyranose [periplasm] + hydron [periplasm] => D-glucopyranose [cytosol] + hydron [cytosol]
   Genes: MKKCJAIF_01073

106. xanthine transport in via proton symport (periplasm)
   hydron [periplasm] + 7H-xanthine [periplasm] => hydron [cytosol] + 7H-xanthine [cytosol]
   Genes: MKKCJAIF_01011 or MKKCJAIF_01801 or MKKCJAIF_01016

107. xanthine reversible transport (periplasm)
   7H-xanthine [periplasm] <=> 7H-xanthine [cytosol]

108. guanine transport in via proton symport (periplasm)
   guanine [periplasm] + hydron [periplasm] => guanine [cytosol] + hydron [cytosol]
   Genes: MKKCJAIF_01801

109. Guanine transport via diffusion (periplasm)
   guanine [periplasm] <=> guanine [cytosol]
   Genes: MKKCJAIF_01013 or MKKCJAIF_02305

110. formate transport via proton symport (uptake only, periplasm)
   formate [periplasm] + hydron [periplasm] => formate [cytosol] + hydron [cytosol]
   Genes: MKKCJAIF_03631 or MKKCJAIF_00589

111. formate transport via diffusion (cytoplasm to periplasm)
   formate [cytosol] => formate [periplasm]
   Genes: MKKCJAIF_03631 or MKKCJAIF_00589

112. manganese (Mn+2) transport in via proton symport (periplasm)
   hydron [periplasm] + manganese(2+) [periplasm] => hydron [cytosol] + manganese(2+) [cytosol]
   Genes: MKKCJAIF_00498

113. L-homoserineserine efflux via proton symport
   hydron [periplasm] + L-homoserine [cytosol] => hydron [cytosol] + L-homoserine [periplasm]
   Genes: MKKCJAIF_03533 or MKKCJAIF_02028

114. uracil transport in via proton symport (periplasm)
   hydron [periplasm] + uracil [periplasm] => hydron [cytosol] + uracil [cytosol]
   Genes: MKKCJAIF_00594 or MKKCJAIF_03799

115. uracil export via facillitated diffusion (periplasm)
   uracil [cytosol] => uracil [periplasm]

116. guanosine transport in via proton symport (periplasm)
   guanosine [periplasm] + hydron [periplasm] => guanosine [cytosol] + hydron [cytosol]
   Genes: MKKCJAIF_01094

117. guanosine transport out via proton antiport (periplasm)
   guanosine [cytosol] + hydron [periplasm] => guanosine [periplasm] + hydron [cytosol]
   Genes: MKKCJAIF_01861

118. Glycine betaine transport via proton symport (periplasm)
   glycine betaine [periplasm] + hydron [periplasm] => glycine betaine [cytosol] + hydron [cytosol]
   Genes: MKKCJAIF_05004 or MKKCJAIF_02354

119. Glycine betaine transport via proton antiport (periplasm)
   glycine betaine [cytosol] + hydron [periplasm] => glycine betaine [periplasm] + hydron [cytosol]
   Genes: MKKCJAIF_04135

120. Glycine betaine transport via ABC system (periplasm)
   ATP(4-) [cytosol] + glycine betaine [periplasm] + H2O [cytosol] => ADP(3-) [cytosol] + glycine betaine [cytosol] + hydron [cytosol] + phosphate [cytosol]
   Genes: (MKKCJAIF_00145 and MKKCJAIF_00143 and MKKCJAIF_00144 and MKKCJAIF_00142) or (MKKCJAIF_00780 and MKKCJAIF_00782 and MKKCJAIF_00781)

121. D-serine transport in via proton symport (periplasm)
   hydron [periplasm] + D-serine [periplasm] => hydron [cytosol] + D-serine [cytosol]
   Genes: MKKCJAIF_02454

122. L-threonine efflux transport via proton antiport (periplasm)
   hydron [periplasm] + L-threonine zwitterion [cytosol] => hydron [cytosol] + L-threonine zwitterion [periplasm]
   Genes: MKKCJAIF_03533 or MKKCJAIF_02027

123. L-threonine transport via ABC system (periplasm)
   ATP(4-) [cytosol] + H2O [cytosol] + L-threonine zwitterion [periplasm] => ADP(3-) [cytosol] + hydron [cytosol] + phosphate [cytosol] + L-threonine zwitterion [cytosol]
   Genes: MKKCJAIF_01563 and MKKCJAIF_01562 and MKKCJAIF_01569 and MKKCJAIF_01564 and MKKCJAIF_01561

124. L-threonine  via sodium symport (periplasm)
   sodium(1+) [periplasm] + L-threonine zwitterion [periplasm] => sodium(1+) [cytosol] + L-threonine zwitterion [cytosol]
   Genes: MKKCJAIF_01215

125. L-threonine reversible transport via proton symport (periplasm)
   hydron [periplasm] + L-threonine zwitterion [periplasm] => hydron [cytosol] + L-threonine zwitterion [cytosol]
   Genes: MKKCJAIF_01240

126. Orotate transport via proton symport (2 H) (periplasm)
   2 hydron [periplasm] + orotate [periplasm] => 2 hydron [cytosol] + orotate [cytosol]
   Genes: MKKCJAIF_01673

127. D-Malate transport via proton symport (2 H) (periplasm)
   2 hydron [periplasm] + (R)-malate(2-) [periplasm] => 2 hydron [cytosol] + (R)-malate(2-) [cytosol]
   Genes: MKKCJAIF_01673

128. choline transport via proton symport (periplasm)
   choline [periplasm] + hydron [periplasm] => choline [cytosol] + hydron [cytosol]
   Genes: MKKCJAIF_02991 or MKKCJAIF_05004

129. choline transport via proton antiport (periplasm)
   choline [cytosol] + hydron [periplasm] => choline [periplasm] + hydron [cytosol]
   Genes: MKKCJAIF_04135

130. choline transport via ABC system (periplasm)
   ATP(4-) [cytosol] + choline [periplasm] + H2O [cytosol] => ADP(3-) [cytosol] + choline [cytosol] + hydron [cytosol] + phosphate [cytosol]
   Genes: MKKCJAIF_00143 and MKKCJAIF_00142 and MKKCJAIF_00145 and MKKCJAIF_00144

131. Fructoselysine transport via proton symport (periplasm)
   fructosyllysine(1+) [periplasm] + hydron [periplasm] => fructosyllysine(1+) [cytosol] + hydron [cytosol]
   Genes: MKKCJAIF_01481

132. psicoselysine transport via proton symport (periplasm)
   hydron [periplasm] + psicosyllysine(1+) [periplasm] => hydron [cytosol] + psicosyllysine(1+) [cytosol]
   Genes: MKKCJAIF_01481

133. L-phenylalanine transport out (periplasm)
   L-phenylalanine zwitterion [cytosol] => L-phenylalanine zwitterion [periplasm]
   Genes: MKKCJAIF_04522

134. L-tyrosine transport out (periplasm)
   L-tyrosine [cytosol] => L-tyrosine [periplasm]
   Genes: MKKCJAIF_04522

135. L-tryptophan transport out (periplasm)
   L-tryptophan zwitterion [cytosol] => L-tryptophan zwitterion [periplasm]
   Genes: MKKCJAIF_04522

136. taurine transport via ABC system (periplasm), EC 3.6.3.36
   ATP(4-) [cytosol] + H2O [cytosol] + taurine [periplasm] => ADP(3-) [cytosol] + hydron [cytosol] + phosphate [cytosol] + taurine [cytosol]
   Genes: MKKCJAIF_03049 and MKKCJAIF_03051 and MKKCJAIF_03050

137. NMN transport via NMN glycohydrolase (periplasm), EC 3.2.2.14
   H2O [cytosol] + NMN(-) [periplasm] => hydron [cytosol] + nicotinamide [cytosol] + D-ribofuranose 5-phosphate(2-) [cytosol]

138. thiamine transport via ABC system (periplasm)
   ATP(4-) [cytosol] + H2O [cytosol] + thiamine(1+) [periplasm] => ADP(3-) [cytosol] + hydron [cytosol] + phosphate [cytosol] + thiamine(1+) [cytosol]
   Genes: MKKCJAIF_02699 and MKKCJAIF_02701 and MKKCJAIF_02700

139. trehalose transport via PEP:Pyr PTS (periplasm), EC 2.7.1.69
   phosphonatoenolpyruvate [cytosol] + alpha,alpha-trehalose [periplasm] => pyruvate [cytosol] + alpha,alpha-trehalose 6-phosphate(2-) [cytosol]
   Genes: MKKCJAIF_00522 and MKKCJAIF_02486 and MKKCJAIF_00521 and MKKCJAIF_00520

140. D-xylose transport via ABC system (periplasm)
   ATP(4-) [cytosol] + H2O [cytosol] + D-xylopyranose [periplasm] => ADP(3-) [cytosol] + hydron [cytosol] + phosphate [cytosol] + D-xylopyranose [cytosol]
   Genes: MKKCJAIF_01721 and MKKCJAIF_01719 and MKKCJAIF_01720

141. Cob(1)alamin transport via ABC system (periplasm), EC 3.6.3.33
   ATP(4-) [cytosol] + cob(I)alamin(1-) [periplasm] + H2O [cytosol] => ADP(3-) [cytosol] + cob(I)alamin(1-) [cytosol] + hydron [cytosol] + phosphate [cytosol]
   Genes: MKKCJAIF_04859 and MKKCJAIF_02788 and MKKCJAIF_04861

142. N-Acetyl-D-glucosamine transport via PEP:Pyr PTS  (periplasm)
   N-acetyl-D-glucosamine [periplasm] + phosphonatoenolpyruvate [cytosol] => N-acetyl-D-glucosamine 6-phosphate(2-) [cytosol] + pyruvate [cytosol]
   Genes: (MKKCJAIF_00521 and MKKCJAIF_00522 and MKKCJAIF_00520 and MKKCJAIF_04013) or (MKKCJAIF_00520 and MKKCJAIF_00521 and MKKCJAIF_03349)

143. N-acetyl-D-mannosamine transport via PTS  (periplasm)
   N-acetyl-D-mannosamine [periplasm] + phosphonatoenolpyruvate [cytosol] => N-acetyl-D-mannopyranosamine 6-phosphate(2-) [cytosol] + pyruvate [cytosol]
   Genes: MKKCJAIF_00520 and MKKCJAIF_05021 and MKKCJAIF_00521 and MKKCJAIF_05020 and MKKCJAIF_05022

144. M-diaminopimelic acid ABC transport (periplasm)
   meso-2,6-diaminopimelic acid dizwitterion [periplasm] + ATP(4-) [cytosol] + H2O [cytosol] => meso-2,6-diaminopimelic acid dizwitterion [cytosol] + ADP(3-) [cytosol] + hydron [cytosol] + phosphate [cytosol]

145. Na+/Acetate symport (periplasm)
   acetate [periplasm] + sodium(1+) [periplasm] => acetate [cytosol] + sodium(1+) [cytosol]
   Genes: MKKCJAIF_02308

146. Dihydroxyacetone transport via facilitated diffusion (periplasm)
   dihydroxyacetone [periplasm] <=> dihydroxyacetone [cytosol]

147. L-aspartate transport via ABC system (periplasm), EC 3.6.3.21
   L-aspartate(1-) [periplasm] + ATP(4-) [cytosol] + H2O [cytosol] => ADP(3-) [cytosol] + L-aspartate(1-) [cytosol] + hydron [cytosol] + phosphate [cytosol]
   Genes: MKKCJAIF_03329 and MKKCJAIF_03327 and MKKCJAIF_03330 and MKKCJAIF_03328

148. Hypoxanthine transport (periplasm)
   hypoxanthine [periplasm] <=> hypoxanthine [cytosol]
   Genes: MKKCJAIF_02305 or MKKCJAIF_01013

149. Nicotinic acid uptake (periplasm)
   nicotinate [periplasm] => nicotinate [cytosol]

150. Carnitine/butyrobetaine antiporter (periplasm)
   (R)-carnitine [periplasm] + 4-(trimethylammonio)butanoate [cytosol] => (R)-carnitine [cytosol] + 4-(trimethylammonio)butanoate [periplasm]
   Genes: MKKCJAIF_02672

151. D-fructose transport via PEP:Pyr PTS (periplasm)
   beta-D-fructofuranose [periplasm] + phosphonatoenolpyruvate [cytosol] => beta-D-fructofuranose 1-phosphate(2-) [cytosol] + pyruvate [cytosol]
   Genes: MKKCJAIF_00520 and MKKCJAIF_00186 and MKKCJAIF_00188 and MKKCJAIF_00521

152. D-sorbitol transport via PEP:Pyr PTS (periplasm)
   phosphonatoenolpyruvate [cytosol] + D-glucitol [periplasm] => pyruvate [cytosol] + D-glucitol 6-phosphate(2-) [cytosol]
   Genes: MKKCJAIF_00521 and MKKCJAIF_00807 and MKKCJAIF_00806 and MKKCJAIF_00804 and MKKCJAIF_00520

153. butanesulfonate transport via ABC system (periplasm)
   ATP(4-) [cytosol] + butane-1-sulfonate [periplasm] + H2O [cytosol] => ADP(3-) [cytosol] + butane-1-sulfonate [cytosol] + hydron [cytosol] + phosphate [cytosol]
   Genes: (MKKCJAIF_03661 and MKKCJAIF_03660 and MKKCJAIF_03663) or (MKKCJAIF_03050 and MKKCJAIF_03049 and MKKCJAIF_03051)

154. ethanesulfonate transport via ABC system (periplasm)
   ATP(4-) [cytosol] + ethanesulfonate [periplasm] + H2O [cytosol] => ADP(3-) [cytosol] + ethanesulfonate [cytosol] + hydron [cytosol] + phosphate [cytosol]
   Genes: MKKCJAIF_03661 and MKKCJAIF_03660 and MKKCJAIF_03663

155. sulfoacetate transport via ABC system (periplasm)
   ATP(4-) [cytosol] + H2O [cytosol] + sulfonatoacetate [periplasm] => ADP(3-) [cytosol] + hydron [cytosol] + phosphate [cytosol] + sulfonatoacetate [cytosol]
   Genes: MKKCJAIF_03661 and MKKCJAIF_03660 and MKKCJAIF_03663

156. protoheme transport via ABC system (periplasm), EC 3.6.3.41
   ATP(4-) [cytosol] + H2O [cytosol] + ferroheme b(2-) [cytosol] => ADP(3-) [cytosol] + hydron [cytosol] + ferroheme b(2-) [periplasm] + phosphate [cytosol]
   Genes: MKKCJAIF_00216 and MKKCJAIF_00217 and MKKCJAIF_00215 and MKKCJAIF_00218 and MKKCJAIF_00219

157. L-methionine S-oxide transport via ABC system (periplasm)
   ATP(4-) [cytosol] + H2O [cytosol] + L-methionine (S)-S-oxide [periplasm] => ADP(3-) [cytosol] + hydron [cytosol] + L-methionine (S)-S-oxide [cytosol] + phosphate [cytosol]

158. isethionate transport via ABC system (periplasm)
   ATP(4-) [cytosol] + H2O [cytosol] + isethionate [periplasm] => ADP(3-) [cytosol] + hydron [cytosol] + isethionate [cytosol] + phosphate [cytosol]
   Genes: (MKKCJAIF_03049 and MKKCJAIF_03050 and MKKCJAIF_03051) or (MKKCJAIF_03660 and MKKCJAIF_03661 and MKKCJAIF_03663)

Subsystem: Transport, Inner Membrane